Transport, extracellular in Staphylococcus aureus M0200 (part 2 of 2)
Subsystem of AGORA2 Staphylococcus aureus M0200, a genome-scale metabolic model of Staphylococcus aureus M0200, version 2.01. It holds 190 reactions and 146 genes.

reaction | equation | compartment | EC | gene rule | PMID
GLYPROabc: Glycyl-L-proline transport via ABC system | ATP [cytosol] + Glycylproline [extracellular space] + H2O [cytosol] → ADP [cytosol] + Glycylproline [cytosol] + H+ [cytosol] + phosphate [cytosol] | several | - | (UGC_RS12340 or UGC_RS12320) or (UGC_RS12350 or UGC_RS12310) or (UGC_RS12315 or UGC_RS12335) or UGC_RS06205 or (UGC_RS12330 or UGC_RS08535 or UGC_RS12325) | -
GLYTYRabc: Glycyl-L-tyrosine transport via ABC system | ATP [cytosol] + Glycyl-L-tyrosine [extracellular space] + H2O [cytosol] → ADP [cytosol] + Glycyl-L-tyrosine [cytosol] + H+ [cytosol] + phosphate [cytosol] | several | - | (UGC_RS12340 or UGC_RS12320) or (UGC_RS12350 or UGC_RS12310) or (UGC_RS12315 or UGC_RS12335) or UGC_RS06205 or (UGC_RS08535 or UGC_RS12330 or UGC_RS12325) | -
GLYt2r: Glycine Reversible Transport via Proton Symport | Glycine [extracellular space] + H+ [extracellular space] ⇌ Glycine [cytosol] + H+ [cytosol] | several | - | 1158514.3.1266_7.peg or 1158514.3.2001_7.peg | -
H2Ot: H2O Transport via Diffusion | H2O [extracellular space] ⇌ H2O [cytosol] | several | - | - | -
H2St: h2s transport (diffusion) | Hydrogen sulfide [extracellular space] ⇌ Hydrogen sulfide [cytosol] | several | - | - | -
HEMEti: Heme transport via ABC system | ATP [cytosol] + H2O [cytosol] + Protoheme [extracellular space] → ADP [cytosol] + H+ [cytosol] + Protoheme [cytosol] + phosphate [cytosol] | several | 3.6.3.41 | (UGC_RS04805 or UGC_RS07935 or UGC_RS12555) and UGC_RS04800 and UGC_RS04795 | -
HG2abc: Mercury (Hg+2) ABC transporter | ATP [cytosol] + H2O [cytosol] + Hg2+ [cytosol] → ADP [cytosol] + H+ [cytosol] + Hg2+ [extracellular space] + phosphate [cytosol] | several | - | UGC_RS06645 | -
HISCAT1: Transport of L-Histidine by Y+ Transporter | L-histidine [cytosol] ⇌ L-histidine [extracellular space] | several | - | 1158514.3.1879_16.peg | -
ILEt2r: L-isoleucine reversible transport via proton symport | H+ [extracellular space] + L-isoleucine [extracellular space] ⇌ H+ [cytosol] + L-isoleucine [cytosol] | several | - | UGC_RS08285 or UGC_RS14385 or UGC_RS08870 | -
ILEt4: Transport of L-Isoleucine  via Sodium Symport | L-isoleucine [extracellular space] + Sodium [extracellular space] → L-isoleucine [cytosol] + Sodium [cytosol] | several | - | 1158514.3.929_27.peg | -
INSt2: Inosine Transport in via Proton Symport, Reversible | H+ [extracellular space] + Inosine [extracellular space] ⇌ H+ [cytosol] + Inosine [cytosol] | several | - | UGC_RS10090 | -
LACpts: Lactose transport via PEP:Pyr PTS | Lactose [extracellular space] + Phosphoenolpyruvate [cytosol] → Lactose 6-phosphate [cytosol] + Pyruvate [cytosol] | several | 2.8.3.1 | UGC_RS04870 or UGC_RS04875 or UGC_RS04870 | -
LEUt2r: L-leucine reversible transport via proton symport | H+ [extracellular space] + L-leucine [extracellular space] ⇌ H+ [cytosol] + L-leucine [cytosol] | several | - | UGC_RS08870 or UGC_RS14385 or UGC_RS08285 | -
LEUt4: Transport of L-Leucine via Sodium Symport | L-leucine [extracellular space] + Sodium [extracellular space] → L-leucine [cytosol] + Sodium [cytosol] | several | - | 1158514.3.929_27.peg | -
LYSt3: L-lysine transport out via proton antiport (cytoplasm to extracellular) | H+ [extracellular space] + L-lysine [cytosol] → H+ [cytosol] + L-lysine [extracellular space] | several | - | UGC_RS11470 | -
L_LACt2r: L-Lactate Reversible Transport via Proton Symport | H+ [extracellular space] + L-lactate [extracellular space] ⇌ H+ [cytosol] + L-lactate [cytosol] | several | - | UGC_RS05715 or UGC_RS07915 | -
MALNAt: na1[c]/malate symporter | L-malate [extracellular space] + Sodium [extracellular space] ⇌ L-malate [cytosol] + Sodium [cytosol] | several | - | UGC_RS07320 | -
MALt2r: L-malate reversible transport via proton symport | H+ [extracellular space] + L-malate [extracellular space] ⇌ H+ [cytosol] + L-malate [cytosol] | several | - | UGC_RS07320 | -
MALTHXabc: maltohexaose transport via ABC system | ATP [cytosol] + H2O [cytosol] + Maltohexaose [extracellular space] → ADP [cytosol] + H+ [cytosol] + Maltohexaose [cytosol] + phosphate [cytosol] | several | - | UGC_RS08430 or UGC_RS08435 or UGC_RS08420 or UGC_RS08425 | -
MALTTRabc: Maltotriose transport via ABC system | ATP [cytosol] + H2O [cytosol] + maltotriose [extracellular space] → ADP [cytosol] + H+ [cytosol] + maltotriose [cytosol] + phosphate [cytosol] | several | 3.6.3 | UGC_RS08425 and UGC_RS08430 and UGC_RS08420 and UGC_RS08435 | -
MALTabc: maltose transport via ABC system | ATP [cytosol] + H2O [cytosol] + Maltose [extracellular space] → ADP [cytosol] + H+ [cytosol] + Maltose [cytosol] + phosphate [cytosol] | several | 3.6.3.19 | UGC_RS08420 or UGC_RS08420 or (UGC_RS08435 and UGC_RS08425 and UGC_RS08430) | -
MALTpts: maltose transport via PEP:Pyr PTS | Maltose [extracellular space] + Phosphoenolpyruvate [cytosol] → Maltose 6-phosphate [cytosol] + Pyruvate [cytosol] | several | - | UGC_RS08560 and unknown gene and UGC_RS12780 and UGC_RS08560 | -
MAN6Pt6_2: Mannose-6-phosphate transport via phosphate antiport | D-Mannose 6-phosphate [extracellular space] + 2 phosphate [cytosol] → D-Mannose 6-phosphate [cytosol] + 2 phosphate [extracellular space] | several | - | UGC_RS08460 | -
MANabc: mannose transport via ABC transporter | ATP [cytosol] + H2O [cytosol] + D-Mannose [extracellular space] → ADP [cytosol] + H+ [cytosol] + D-Mannose [cytosol] + phosphate [cytosol] | several | - | - | -
MANpts: D-mannose transport via PEP:Pyr PTS | D-Mannose [extracellular space] + Phosphoenolpyruvate [cytosol] → D-Mannose 6-phosphate [cytosol] + Pyruvate [cytosol] | several | - | UGC_RS07060 and unknown gene and UGC_RS07060 and UGC_RS07060 and UGC_RS12780 | -
METALAabc: L-methionyl-L-alanine transport via ABC system | ATP [cytosol] + H2O [cytosol] + L-methionyl-L-alanine [extracellular space] → ADP [cytosol] + H+ [cytosol] + L-methionyl-L-alanine [cytosol] + phosphate [cytosol] | several | - | (UGC_RS12320 or UGC_RS12340) or (UGC_RS12310 or UGC_RS12350) or (UGC_RS12315 or UGC_RS12335) or UGC_RS06205 or (UGC_RS12325 or UGC_RS12330 or UGC_RS08535) | -
METDabc: D-methionine transport via ABC system | ATP [cytosol] + H2O [cytosol] + D-Methionine [extracellular space] → ADP [cytosol] + H+ [cytosol] + D-Methionine [cytosol] + phosphate [cytosol] | several | - | (UGC_RS11535 or UGC_RS09500) and (UGC_RS11540 or UGC_RS09505) and unknown gene | -
METSOX1abc: L-methionine S-oxide transport via ABC system | ATP [cytosol] + H2O [cytosol] + L-Methionine Sulfoxide [extracellular space] → ADP [cytosol] + H+ [cytosol] + L-Methionine Sulfoxide [cytosol] + phosphate [cytosol] | several | - | (UGC_RS11535 or UGC_RS09500) and (UGC_RS09505 or UGC_RS11540) and unknown gene | -
METSOX2abc: L-methionine R-oxide transport via ABC system | ATP [cytosol] + H2O [cytosol] + L-methionine-R-sulfoxide [extracellular space] → ADP [cytosol] + H+ [cytosol] + L-methionine-R-sulfoxide [cytosol] + phosphate [cytosol] | several | - | (UGC_RS11535 or UGC_RS09500) and (UGC_RS09505 or UGC_RS11540) and unknown gene | -
METabc: L-methionine transport via ABC system | ATP [cytosol] + H2O [cytosol] + L-methionine [extracellular space] → ADP [cytosol] + H+ [cytosol] + L-methionine [cytosol] + phosphate [cytosol] | several | - | 1158514.3.2243_28.peg or 1158514.3.2245_26.peg or 1158514.3.2700_23.peg or 1158514.3.352_23.peg | -
METt2r: L-methionine reversible transport via proton symport | H+ [extracellular space] + L-methionine [extracellular space] ⇌ H+ [cytosol] + L-methionine [cytosol] | several | - | 1158514.3.1889.peg | -
MK8t: Menaquinone Secretion/ Uptake (Menaquinone 8) | Menaquinone 8 [cytosol] ⇌ Menaquinone 8 [extracellular space] | several | - | - | -
MNLpts: mannitol transport via PEP:Pyr PTS | D-Mannitol [extracellular space] + Phosphoenolpyruvate [cytosol] → D-Mannitol 1-phosphate [cytosol] + Pyruvate [cytosol] | several | - | unknown gene and UGC_RS04670 and UGC_RS04670 and UGC_RS04680 and UGC_RS12780 | -
MNabc: manganese transport via ABC system | ATP [cytosol] + H2O [cytosol] + Mn2+ [extracellular space] → ADP [cytosol] + H+ [cytosol] + Mn2+ [cytosol] + phosphate [cytosol] | several | 3.6.3.35 | unknown gene and UGC_RS10635 and UGC_RS10630 and UGC_RS10640 | -
MNt2: manganese transport in via proton symport | H+ [extracellular space] + Mn2+ [extracellular space] → H+ [cytosol] + Mn2+ [cytosol] | several | - | UGC_RS12885 | -
MQN7te: Menaquinone 7 secretion | Menaquinone 7 [cytosol] → Menaquinone 7 [extracellular space] | several | - | - | -
NACt2r: Nicotinic acid transport by proton symport reversible | H+ [cytosol] + Nicotinate [cytosol] ⇌ H+ [extracellular space] + Nicotinate [extracellular space] | several | - | - | -
NAt3: sodium transport out via proton antiport | H+ [extracellular space] + Sodium [cytosol] → H+ [cytosol] + Sodium [extracellular space] | several | - | (UGC_RS12420 or UGC_RS10620 or UGC_RS06070) or (UGC_RS05385 and (UGC_RS06070 or UGC_RS12420 or UGC_RS10620)) | -
NCAMt2r: Nicotinamide transport by proton symport reversible | H+ [cytosol] + Nicotinamide [cytosol] ⇌ H+ [extracellular space] + Nicotinamide [extracellular space] | several | - | - | -
NH4tb: Transport of Ammonium ion | Ammonium [extracellular space] ⇌ Ammonium [cytosol] | several | 3.2.1.18 | - | -
NIabc: nickel transport via ABC system | ATP [cytosol] + H2O [cytosol] + nickel [extracellular space] → ADP [cytosol] + H+ [cytosol] + nickel [cytosol] + phosphate [cytosol] | several | 3.6.3.24 | UGC_RS07335 | -
NO3t2: nitrate transport in via proton symport | H+ [extracellular space] + Nitrate [extracellular space] → H+ [cytosol] + Nitrate [cytosol] | several | - | UGC_RS05815 | -
NO3t7: nitrate transport in via nitrite antiport | Nitrite [cytosol] + Nitrate [extracellular space] → Nitrite [extracellular space] + Nitrate [cytosol] | several | - | 1158514.3.1952_15.peg | -
O2t5i: O2 transport in via diffusion | O2 [extracellular space] → O2 [cytosol] | several | - | - | -
PBt: Lead (Pb+2) ABC transporter | ATP [cytosol] + H2O [cytosol] + Lead [cytosol] → ADP [cytosol] + H+ [cytosol] + Lead [extracellular space] + phosphate [cytosol] | several | - | UGC_RS06645 | -
PIMEtr: pimelate transport via diffusion, reversible | Pimelate [extracellular space] ⇌ Pimelate [cytosol] | several | - | - | -
PIabc: phosphate transport via ABC system | ATP [cytosol] + H2O [cytosol] + phosphate [extracellular space] → ADP [cytosol] + H+ [cytosol] + 2 phosphate [cytosol] | several | 3.6.3.27 | UGC_RS14285 and UGC_RS14280 and UGC_RS14295 and UGC_RS14290 | -
PIt6bi: PIt6b irreversible | H+ [extracellular space] + phosphate [extracellular space] → H+ [cytosol] + phosphate [cytosol] | several | - | UGC_RS10790 | -
PIt7ir | 3 Sodium [extracellular space] + phosphate [extracellular space] → 3 Sodium [cytosol] + phosphate [cytosol] | several | - | UGC_RS07890 | -
PNTOt4: Pantothenate sodium symporter | Sodium [extracellular space] + (R)-Pantothenate [extracellular space] → Sodium [cytosol] + (R)-Pantothenate [cytosol] | several | - | 1158514.3.1468_1.peg | -
PPIt2e: Diphosphate export via proton symport | H+ [cytosol] + Diphosphate [cytosol] → H+ [extracellular space] + Diphosphate [extracellular space] | several | - | UGC_RS10790 | -
PROPAT4te: Transport of Proline via Pat4 | L-proline [extracellular space] ⇌ L-proline [cytosol] | several | - | UGC_RS10350 | -
PROt2: L proline transport in via proton symport | H+ [extracellular space] + L-proline [extracellular space] → H+ [cytosol] + L-proline [cytosol] | several | - | UGC_RS10350 | -
PROt4: Na+/Proline-L Symporter | Sodium [extracellular space] + L-proline [extracellular space] → Sodium [cytosol] + L-proline [cytosol] | several | - | UGC_RS17215 | -
PTRCabc: Putrescine-ABC transport | ATP [cytosol] + H2O [cytosol] + Putrescine [extracellular space] → ADP [cytosol] + H+ [cytosol] + phosphate [cytosol] + Putrescine [cytosol] | several | 3.6.3.31 | UGC_RS12870 and unknown genes and UGC_RS12855 and UGC_RS12860 and UGC_RS12865 and unknown gene | -
RIBFLVt2r: riboflavin transport in via proton symport reversible | H+ [extracellular space] + Riboflavin [extracellular space] ⇌ H+ [cytosol] + Riboflavin [cytosol] | several | - | UGC_RS14750 | -
SALCpts: salicin transport via PEP:Pyr PTS | Phosphoenolpyruvate [cytosol] + Salicin [extracellular space] → Pyruvate [cytosol] + Salicin 6-phosphate [cytosol] | several | - | unknown genes and UGC_RS12780 | -
SBTpts: D sorbitol transport via PEPPyr PTS | Phosphoenolpyruvate [cytosol] + D-glucitol [extracellular space] → Pyruvate [cytosol] + D-Sorbitol 6-phosphate [cytosol] | several | - | unknown genes and UGC_RS12780 and unknown gene | -
SERt2r: L-serine reversible transport via proton symport | H+ [extracellular space] + L-serine [extracellular space] ⇌ H+ [cytosol] + L-serine [cytosol] | several | - | UGC_RS16030 or UGC_RS06065 | -
SHEMEabc: Siroheme transport via ABC system | ATP [cytosol] + H2O [cytosol] + Siroheme [extracellular space] → ADP [cytosol] + H+ [cytosol] + phosphate [cytosol] + Siroheme [cytosol] | several | - | - | -
SO4t2: sulfate transport in via proton symport | H+ [extracellular space] + sulfate [extracellular space] ⇌ H+ [cytosol] + sulfate [cytosol] | several | - | - | -
SPMDabc: spermidine transport via ABC system | ATP [cytosol] + H2O [cytosol] + Spermidine [extracellular space] → ADP [cytosol] + H+ [cytosol] + phosphate [cytosol] + Spermidine [cytosol] | several | 3.6.3.31 | UGC_RS12870 and unknown genes and UGC_RS12855 and UGC_RS12860 and unknown gene and UGC_RS12865 | -
SUCCt2r: succinate transport via proton symport | H+ [extracellular space] + Succinate [extracellular space] ⇌ H+ [cytosol] + Succinate [cytosol] | several | - | - | -
SUCpts: sucrose transport via PEP:Pyr PTS | Phosphoenolpyruvate [cytosol] + Sucrose [extracellular space] → Pyruvate [cytosol] + Sucrose 6-phosphate [cytosol] | several | 2.7.1.69 | UGC_RS05770 and UGC_RS12780 and unknown gene and UGC_RS05770 | -
THMDt2r: Thymidine Transport in via Proton Symport Reversible | H+ [extracellular space] + Thymidine [extracellular space] ⇌ H+ [cytosol] + Thymidine [cytosol] | several | - | UGC_RS10090 | -
THMDt4: Thymidine Transport in via Sodium Symport | Sodium [extracellular space] + Thymidine [extracellular space] → Sodium [cytosol] + Thymidine [cytosol] | several | - | UGC_RS08900 | -
TMAOt2r: Trimethylamine N-oxide transport via proton symport, reversible | H+ [extracellular space] + Trimethylamine N-oxide [extracellular space] ⇌ H+ [cytosol] + Trimethylamine N-oxide [cytosol] | several | - | - | -
TMAt2r: Trimethylamine transport via proton symport, reversible | H+ [extracellular space] + trimethylamine [extracellular space] ⇌ H+ [cytosol] + trimethylamine [cytosol] | several | - | - | -
TREpts: trehalose transport via PEP:Pyr PTS | Phosphoenolpyruvate [cytosol] + Trehalose [extracellular space] → Pyruvate [cytosol] + alpha,alpha-Trehalose 6-phosphate [cytosol] | several | 2.7.1.69 | UGC_RS09560 and UGC_RS12780 and unknown gene and UGC_RS09560 | -
URAt2: uracil transport in via proton symport | H+ [extracellular space] + uracil [extracellular space] → H+ [cytosol] + uracil [cytosol] | several | - | UGC_RS13350 | -
UREAt: Urea Transport via Facilitate Diffusion | Urea [extracellular space] ⇌ Urea [cytosol] | several | - | UGC_RS05320 | -
URIt2r: Uridine Transport in via Proton Symport Reversible | H+ [extracellular space] + Uridine [extracellular space] ⇌ H+ [cytosol] + Uridine [cytosol] | several | - | UGC_RS10090 | -
URIt4: Uridine Transport in via Sodium Symport | Sodium [extracellular space] + Uridine [extracellular space] → Sodium [cytosol] + Uridine [cytosol] | several | - | UGC_RS08900 | -
VALt2r: L-valine reversible transport via proton symport | H+ [extracellular space] + L-valine [extracellular space] ⇌ H+ [cytosol] + L-valine [cytosol] | several | - | UGC_RS08870 or UGC_RS14385 or UGC_RS08285 | -
VALt4: L-Valine Transport in via Sodium Symport | Sodium [extracellular space] + L-valine [extracellular space] → Sodium [cytosol] + L-valine [cytosol] | several | - | 1158514.3.929_27.peg | -
XANt2: xanthine transport in via proton symport | H+ [extracellular space] + Xanthine [extracellular space] → H+ [cytosol] + Xanthine [cytosol] | several | - | 1158514.3.2652.peg | -
ZNabc: zinc transport via ABC system | ATP [cytosol] + H2O [cytosol] + Zinc [extracellular space] → ADP [cytosol] + H+ [cytosol] + phosphate [cytosol] + Zinc [cytosol] | several | 3.6.3.5 | UGC_RS15390 and unknown gene and UGC_RS15385 | -
r1144: Major Facilitator (Mfs) Tcdb:2.A.18.6.3 | L-glutamate [extracellular space] + Sodium [extracellular space] → L-glutamate [cytosol] + Sodium [cytosol] | several | - | UGC_RS05605 | -
r1421: Free Diffusion | formaldehyde [extracellular space] ⇌ formaldehyde [cytosol] | several | - | - | -
r2137: Major Facilitator(MFS) TCDB:2.A.1.14.6 | Chloride [extracellular space] ⇌ Chloride [cytosol] | several | - | - | -
t7ACZP: 7-Aminoclonazepam transport, reversible, hypothetical reaction | 7-Aminoclonazepam [extracellular space] ⇌ 7-Aminoclonazepam [cytosol] | several | - | - | -
tANZP: 7-Amino Nitrozepam transport, reversible, hypothetical reaction | 7-Amino Nitrozepam [extracellular space] ⇌ 7-Amino Nitrozepam [cytosol] | several | - | - | -
tCAP: Chloramphenicol transport, reversible, hypothetical reaction | Chloramphenicol [extracellular space] ⇌ Chloramphenicol [cytosol] | several | - | - | -
tCZP: Clonazepam transport, reversible, hypothetical reaction | Clonazepam [extracellular space] ⇌ Clonazepam [cytosol] | several | - | - | -
tNCAP: Nitrosochloramphenicol transport, reversible, hypothetical reaction | Nitrosochloramphenicol [extracellular space] ⇌ Nitrosochloramphenicol [cytosol] | several | - | - | -
tNZP: Nitrazepam transport, reversible, hypothetical reaction | Nitrazepam, Benzalin, Neozepam [extracellular space] ⇌ Nitrazepam, Benzalin, Neozepam [cytosol] | several | - | - | -
ADOCBLabc: Adenosylcobalamin transport via ABC system | Adenosylcobalamin [extracellular space] + ATP [cytosol] + H2O [cytosol] → Adenosylcobalamin [cytosol] + ADP [cytosol] + H+ [cytosol] + phosphate [cytosol] | several | - | 1158514.3.149_55.peg or 1158514.3.1740_55.peg | -
CBLTDe: Release of B12 by SIMPle Diffusion | Adenosylcobalamin [cytosol] → Adenosylcobalamin [extracellular space] | several | - | - | -
CBL1abc: Cob(1)alamin transport via ABC system | ATP [cytosol] + Cob(I)alamin [extracellular space] + H2O [cytosol] → ADP [cytosol] + Cob(I)alamin [cytosol] + H+ [cytosol] + phosphate [cytosol] | several | 3.6.3.33 | - | -
CBl1te: Cobalamin secretion | Cob(I)alamin [cytosol] → Cob(I)alamin [extracellular space] | several | - | - | -
Cuabc: Copper transport via ABC system | ATP [cytosol] + Cu2+ [extracellular space] + H2O [cytosol] → ADP [cytosol] + Cu2+ [cytosol] + H+ [cytosol] + phosphate [cytosol] | several | 3.6.3.4 | UGC_RS06645 | -
Cut1: Copper export via ATPase | ATP [cytosol] + Cu2+ [cytosol] + H2O [cytosol] → ADP [cytosol] + Cu2+ [extracellular space] + H+ [cytosol] + phosphate [cytosol] | several | 3.6.3, 3.6.3.4 | UGC_RS06645 | -
HKt: H+/K+ Gastric/Non-Gastric P-ATPase And ABC ATPase | ATP [cytosol] + H2O [cytosol] + potassium [extracellular space] → ADP [cytosol] + H+ [extracellular space] + potassium [cytosol] + phosphate [cytosol] | several | 3.6.3.10, 3.6.3.12 | (UGC_RS07755 or UGC_RS04245) or (UGC_RS04250 or UGC_RS07750) or (UGC_RS04240 or UGC_RS07760) | -
Kt1r: potassium transport via uniport reversible (facilitated diffusion) | potassium [extracellular space] ⇌ potassium [cytosol] | several | - | - | -
Kt3: potassium proton antiporter irreversible | H+ [extracellular space] + potassium [cytosol] → H+ [cytosol] + potassium [extracellular space] | several | - | UGC_RS12800 | -
NH4t4: ammonium transport out via K+ antiport | potassium [cytosol] + Ammonium [extracellular space] → potassium [extracellular space] + Ammonium [cytosol] | several | - | UGC_RS17850 | -
MG2abc: magnesium transport via ABC system | ATP [cytosol] + H2O [cytosol] + magnesium [extracellular space] → ADP [cytosol] + H+ [cytosol] + magnesium [cytosol] + phosphate [cytosol] | several | 3.6.3.2 | - | -
MGt5: magnesium transport in/out via permease (no H+) | magnesium [cytosol] ⇌ magnesium [extracellular space] | several | - | UGC_RS05615 or UGC_RS05765 | -
RIBABCte: D-ribose transport out via ABC system | ATP [cytosol] + H2O [cytosol] + D-ribose [cytosol] → ADP [cytosol] + H+ [cytosol] + phosphate [cytosol] + D-ribose [extracellular space] | several | - | unknown genes and UGC_RS08695 and unknown gene | -
RIBabc: D-ribose transport via ABC system | ATP [cytosol] + H2O [cytosol] + D-ribose [extracellular space] → ADP [cytosol] + H+ [cytosol] + phosphate [cytosol] + D-ribose [cytosol] | several | 3.6.3.17 | (UGC_RS08695 and unknown genes or UGC_RS08700 | -
THMabc: thiamine transport via ABC system | ATP [cytosol] + H2O [cytosol] + Thiamin [extracellular space] → ADP [cytosol] + H+ [cytosol] + phosphate [cytosol] + Thiamin [cytosol] | several | - | - | -
THMte: Thiamine export via diffusion | Thiamin [cytosol] → Thiamin [extracellular space] | several | - | - | -